Transport, extracellular in Blautia gnavus ERR171257 (part 2 of 2)
Subsystem of AGORA2 Blautia gnavus ERR171257, a genome-scale metabolic model of Blautia gnavus ERR171257, version 2.01. It holds 137 reactions and 115 genes.

- ATP [cytosol] + Glycylproline [extracellular space] + H2O [cytosol] => ADP [cytosol] + Glycylproline [cytosol] + H+ [cytosol] + phosphate [cytosol]. Glycyl-L-proline transport via ABC system, encoded by ERR171257.contigs.RAST.CDS.2294 or (ERR171257.contigs.RAST.CDS.2296 or ERR171257.contigs.RAST.CDS.2130) or (ERR171257.contigs.RAST.CDS.2129 or ERR171257.contigs.RAST.CDS.2295) or (ERR171257.contigs.RAST.CDS.2298 or ERR171257.contigs.RAST.CDS.2128). MetaNetX MNXR27780.
- ATP [cytosol] + Glycyl-L-tyrosine [extracellular space] + H2O [cytosol] => ADP [cytosol] + Glycyl-L-tyrosine [cytosol] + H+ [cytosol] + phosphate [cytosol]. Glycyl-L-tyrosine transport via ABC system, encoded by ERR171257.contigs.RAST.CDS.2294 or (ERR171257.contigs.RAST.CDS.2296 or ERR171257.contigs.RAST.CDS.2130) or (ERR171257.contigs.RAST.CDS.2129 or ERR171257.contigs.RAST.CDS.2295) or (ERR171257.contigs.RAST.CDS.2128 or ERR171257.contigs.RAST.CDS.2298). MetaNetX MNXR29611.
- Glycine [extracellular space] + H+ [extracellular space] <=> Glycine [cytosol] + H+ [cytosol]. Glycine Reversible Transport via Proton Symport, no gene assigned. MetaNetX MNXR100368.
- Guanine [extracellular space] + H+ [extracellular space] => Guanine [cytosol] + H+ [cytosol]. guanine transport in via proton symport, no gene assigned.
- H2O [extracellular space] <=> H2O [cytosol]. H2O Transport via Diffusion, no gene assigned. MetaNetX MNXR98641.
- Hydrogen [cytosol] <=> Hydrogen [extracellular space]. hydrogen transport, no gene assigned. MetaNetX MNXR69200.
- ATP [cytosol] + H2O [cytosol] + Protoheme [extracellular space] => ADP [cytosol] + H+ [cytosol] + Protoheme [cytosol] + phosphate [cytosol]. Heme transport via ABC system (EC 3.6.3.41), no gene assigned. MetaNetX MNXR76153.
- ATP [cytosol] + H2O [cytosol] + Hg2+ [cytosol] => ADP [cytosol] + H+ [cytosol] + Hg2+ [extracellular space] + phosphate [cytosol]. Mercury (Hg+2) ABC transporter, encoded by ERR171257.contigs.RAST.CDS.1833 or ERR171257.contigs.RAST.CDS.1831 or ERR171257.contigs.RAST.CDS.1249 or ERR171257.contigs.RAST.CDS.2115. MetaNetX MNXR2956.
- ATP [cytosol] + H2O [cytosol] + L-histidine [extracellular space] => ADP [cytosol] + H+ [cytosol] + L-histidine [cytosol] + phosphate [cytosol]. L-histidine transport via ABC system (EC 3.6.3.21), encoded by ERR171257.contigs.RAST.CDS.480. MetaNetX MNXR2971.
- Hypoxanthine [extracellular space] <=> Hypoxanthine [cytosol]. Hypoxanthine Transport, encoded by ERR171257.contigs.RAST.CDS.2731. MetaNetX MNXR100749.
- H+ [extracellular space] + L-isoleucine [extracellular space] <=> H+ [cytosol] + L-isoleucine [cytosol]. L-isoleucine reversible transport via proton symport, encoded by ERR171257.contigs.RAST.CDS.2614. MetaNetX MNXR3095.
- H+ [extracellular space] + L-leucine [extracellular space] <=> H+ [cytosol] + L-leucine [cytosol]. L-leucine reversible transport via proton symport, encoded by ERR171257.contigs.RAST.CDS.2614. MetaNetX MNXR3223.
- H+ [extracellular space] + L-lysine [extracellular space] <=> H+ [cytosol] + L-lysine [cytosol]. L-lysine reversible transport via proton symport, no gene assigned. MetaNetX MNXR3355.
- H+ [extracellular space] + L-lactate [extracellular space] <=> H+ [cytosol] + L-lactate [cytosol]. L-Lactate Reversible Transport via Proton Symport, no gene assigned. MetaNetX MNXR101277.
- ATP [cytosol] + H2O [cytosol] + Maltohexaose [extracellular space] => ADP [cytosol] + H+ [cytosol] + Maltohexaose [cytosol] + phosphate [cytosol]. maltohexaose transport via ABC system, encoded by (ERR171257.contigs.RAST.CDS.917 or ERR171257.contigs.RAST.CDS.1971) or ERR171257.contigs.RAST.CDS.1970 or ERR171257.contigs.RAST.CDS.449 or ERR171257.contigs.RAST.CDS.916. MetaNetX MNXR55687.
- ATP [cytosol] + H2O [cytosol] + maltotriose [extracellular space] => ADP [cytosol] + H+ [cytosol] + maltotriose [cytosol] + phosphate [cytosol]. Maltotriose transport via ABC system (EC 3.6.3), encoded by ERR171257.contigs.RAST.CDS.916 and ERR171257.contigs.RAST.CDS.449 and ERR171257.contigs.RAST.CDS.1970 and (ERR171257.contigs.RAST.CDS.1971 or ERR171257.contigs.RAST.CDS.917). MetaNetX MNXR55689.
- ATP [cytosol] + H2O [cytosol] + Maltose [extracellular space] => ADP [cytosol] + H+ [cytosol] + Maltose [cytosol] + phosphate [cytosol]. maltose transport via ABC system (EC 3.6.3.19), encoded by ERR171257.contigs.RAST.CDS.449 or ((ERR171257.contigs.RAST.CDS.1212 or ERR171257.contigs.RAST.CDS.2970) and (ERR171257.contigs.RAST.CDS.1213 or ERR171257.contigs.RAST.CDS.1557 or ERR171257.contigs.RAST.CDS.2969) and (ERR171257.contigs.RAST.CDS.2968 or ERR171257.contigs.RAST.CDS.2918 or ERR171257.contigs.RAST.CDS.1214 or ERR171257.contigs.RAST.CDS.1558)) or (ERR171257.contigs.RAST.CDS.449 or ERR171257.contigs.RAST.CDS.454 or ERR171257.contigs.RAST.CDS.886) or (ERR171257.contigs.RAST.CDS.916 and ERR171257.contigs.RAST.CDS.1970 and (ERR171257.contigs.RAST.CDS.917 or ERR171257.contigs.RAST.CDS.1971)). MetaNetX MNXR3403.
- Maltose [extracellular space] + Phosphoenolpyruvate [cytosol] => Maltose 6-phosphate [cytosol] + Pyruvate [cytosol]. maltose transport via PEP:Pyr PTS, encoded by ERR171257.contigs.RAST.CDS.2896 and ERR171257.contigs.RAST.CDS.2896 and ERR171257.contigs.RAST.CDS.1038 and (ERR171257.contigs.RAST.CDS.1038 or ERR171257.contigs.RAST.CDS.2492). MetaNetX MNXR3404.
- ATP [cytosol] + H2O [cytosol] + mannotriose (beta-1,4) [extracellular space] => ADP [cytosol] + H+ [cytosol] + mannotriose (beta-1,4) [cytosol] + phosphate [cytosol]. mannotriose transport via ABC transporter, no gene assigned.
- D-Mannose [extracellular space] + Phosphoenolpyruvate [cytosol] => D-Mannose 6-phosphate [cytosol] + Pyruvate [cytosol]. D-mannose transport via PEP:Pyr PTS, encoded by unknown genes and (ERR171257.contigs.RAST.CDS.1038 or ERR171257.contigs.RAST.CDS.2492) and unknown gene and ERR171257.contigs.RAST.CDS.1038. MetaNetX MNXR3429.
- H+ [extracellular space] + Melibiose [extracellular space] <=> H+ [cytosol] + Melibiose [cytosol]. Melibiose transport in via symport, reversible, encoded by ERR171257.contigs.RAST.CDS.1836 or ERR171257.contigs.RAST.CDS.2049. MetaNetX MNXR3479.
- ATP [cytosol] + H2O [cytosol] + L-methionyl-L-alanine [extracellular space] => ADP [cytosol] + H+ [cytosol] + L-methionyl-L-alanine [cytosol] + phosphate [cytosol]. L-methionyl-L-alanine transport via ABC system, encoded by ERR171257.contigs.RAST.CDS.2294 or (ERR171257.contigs.RAST.CDS.2130 or ERR171257.contigs.RAST.CDS.2296) or (ERR171257.contigs.RAST.CDS.2295 or ERR171257.contigs.RAST.CDS.2129) or (ERR171257.contigs.RAST.CDS.2298 or ERR171257.contigs.RAST.CDS.2128). MetaNetX MNXR79907.
- ATP [cytosol] + H2O [cytosol] + D-Methionine [extracellular space] => ADP [cytosol] + H+ [cytosol] + D-Methionine [cytosol] + phosphate [cytosol]. D-methionine transport via ABC system, encoded by ERR171257.contigs.RAST.CDS.1113 and ERR171257.contigs.RAST.CDS.1114 and unknown gene. MetaNetX MNXR3489.
- ATP [cytosol] + H2O [cytosol] + L-Methionine Sulfoxide [extracellular space] => ADP [cytosol] + H+ [cytosol] + L-Methionine Sulfoxide [cytosol] + phosphate [cytosol]. L-methionine S-oxide transport via ABC system, encoded by unknown gene and ERR171257.contigs.RAST.CDS.1114 and ERR171257.contigs.RAST.CDS.1113. MetaNetX MNXR3496.
- ATP [cytosol] + H2O [cytosol] + L-methionine-R-sulfoxide [extracellular space] => ADP [cytosol] + H+ [cytosol] + L-methionine-R-sulfoxide [cytosol] + phosphate [cytosol]. L-methionine R-oxide transport via ABC system, encoded by ERR171257.contigs.RAST.CDS.1114 and unknown gene and ERR171257.contigs.RAST.CDS.1113. MetaNetX MNXR27805.
- ATP [cytosol] + H2O [cytosol] + L-methionine [extracellular space] => ADP [cytosol] + H+ [cytosol] + L-methionine [cytosol] + phosphate [cytosol]. L-methionine transport via ABC system, encoded by ERR171257.contigs.RAST.CDS.1114 and unknown gene and ERR171257.contigs.RAST.CDS.1113. MetaNetX MNXR3503.
- Menaquinone 7 [extracellular space] => Menaquinone 7 [cytosol]. Menaquinone secretion (menaquinone 7), no gene assigned. MetaNetX MNXR80882.
- D-Mannitol [extracellular space] + Phosphoenolpyruvate [cytosol] => D-Mannitol 1-phosphate [cytosol] + Pyruvate [cytosol]. mannitol transport via PEP:Pyr PTS, encoded by (ERR171257.contigs.RAST.CDS.2492 or ERR171257.contigs.RAST.CDS.1038) and unknown genes and ERR171257.contigs.RAST.CDS.1038. MetaNetX MNXR38088.
- H+ [extracellular space] + Mn2+ [extracellular space] => H+ [cytosol] + Mn2+ [cytosol]. manganese transport in via proton symport, encoded by ERR171257.contigs.RAST.CDS.1167. MetaNetX MNXR69476.
- H+ [cytosol] + Nicotinate [cytosol] <=> H+ [extracellular space] + Nicotinate [extracellular space]. Nicotinic acid transport by proton symport reversible, no gene assigned.
- H+ [extracellular space] + Sodium [cytosol] <=> H+ [cytosol] + Sodium [extracellular space]. Sodium Proton Antiporter (H:Na Is 1:1), encoded by ERR171257.contigs.RAST.CDS.2347 or (unknown gene and ERR171257.contigs.RAST.CDS.2347). MetaNetX MNXR101803.
- Ammonium [extracellular space] <=> Ammonium [cytosol]. Transport of Ammonium ion (EC 3.2.1.18), no gene assigned. MetaNetX MNXR82602.
- NMN [extracellular space] => NMN [cytosol]. NMN permease, encoded by ERR171257.contigs.RAST.CDS.528. MetaNetX MNXR3830.
- O2 [extracellular space] => O2 [cytosol]. O2 transport in via diffusion, no gene assigned.
- ATP [cytosol] + H2O [cytosol] + Lead [cytosol] => ADP [cytosol] + H+ [cytosol] + Lead [extracellular space] + phosphate [cytosol]. Lead (Pb+2) ABC transporter, encoded by ERR171257.contigs.RAST.CDS.1249 or ERR171257.contigs.RAST.CDS.2115 or ERR171257.contigs.RAST.CDS.1831 or ERR171257.contigs.RAST.CDS.1833. MetaNetX MNXR94339.
- ATP [cytosol] + H2O [cytosol] + phosphate [extracellular space] => ADP [cytosol] + H+ [cytosol] + 2 phosphate [cytosol]. phosphate transport via ABC system (EC 3.6.3.27), encoded by ERR171257.contigs.RAST.CDS.1733 and ERR171257.contigs.RAST.CDS.1732 and ERR171257.contigs.RAST.CDS.1731 and ERR171257.contigs.RAST.CDS.1734. MetaNetX MNXR4293.
- H+ [extracellular space] + phosphate [extracellular space] => H+ [cytosol] + phosphate [cytosol]. PIt6b irreversible, encoded by ERR171257.contigs.RAST.CDS.2251.
- 3 Sodium [extracellular space] + phosphate [extracellular space] => 3 Sodium [cytosol] + phosphate [cytosol]. PIt7ir, encoded by ERR171257.contigs.RAST.CDS.1735 or ERR171257.contigs.RAST.CDS.2241.
- ATP [cytosol] + H2O [cytosol] + (R)-Pantothenate [extracellular space] => ADP [cytosol] + H+ [cytosol] + phosphate [cytosol] + (R)-Pantothenate [cytosol]. Pantothenate transport via ECF transporter, no gene assigned.
- H+ [cytosol] + Diphosphate [cytosol] => H+ [extracellular space] + Diphosphate [extracellular space]. Diphosphate export via proton symport, encoded by ERR171257.contigs.RAST.CDS.2251. MetaNetX MNXR29077.
- H+ [extracellular space] + L-proline [extracellular space] <=> H+ [cytosol] + L-proline [cytosol]. L-Proline Reversible Transport via Proton Symport, no gene assigned. MetaNetX MNXR103211.
- ATP [cytosol] + H2O [cytosol] + Putrescine [extracellular space] => ADP [cytosol] + H+ [cytosol] + phosphate [cytosol] + Putrescine [cytosol]. Putrescine-ABC transport (EC 3.6.3.31), encoded by unknown gene and ERR171257.contigs.RAST.CDS.2574 and unknown gene and ERR171257.contigs.RAST.CDS.2575 and unknown gene and ERR171257.contigs.RAST.CDS.2576 and unknown gene. MetaNetX MNXR29076.
- ATP [cytosol] + H2O [cytosol] + Pyridoxamine [extracellular space] => ADP [cytosol] + H+ [cytosol] + phosphate [cytosol] + Pyridoxamine [cytosol]. Pyridoxamine transport via ECF transporter, no gene assigned.
- ATP [cytosol] + H2O [cytosol] + Pyridoxine [extracellular space] => ADP [cytosol] + H+ [cytosol] + phosphate [cytosol] + Pyridoxine [cytosol]. Pyridoxine transport via ECF transporter, no gene assigned.
- ATP [cytosol] + H2O [cytosol] + Raffinose [extracellular space] => ADP [cytosol] + H+ [cytosol] + phosphate [cytosol] + Raffinose [cytosol]. raffinose transport via ABC system (import), no gene assigned.
- H+ [extracellular space] + Riboflavin [extracellular space] <=> H+ [cytosol] + Riboflavin [cytosol]. riboflavin transport in via proton symport reversible, encoded by ERR171257.contigs.RAST.CDS.1364. MetaNetX MNXR4624.
- Phosphoenolpyruvate [cytosol] + Salicin [extracellular space] => Pyruvate [cytosol] + Salicin 6-phosphate [cytosol]. salicin transport via PEP:Pyr PTS, encoded by (ERR171257.contigs.RAST.CDS.1227 or ERR171257.contigs.RAST.CDS.243 or ERR171257.contigs.RAST.CDS.1767 or ERR171257.contigs.RAST.CDS.1225 or ERR171257.contigs.RAST.CDS.164 or ERR171257.contigs.RAST.CDS.1468 or ERR171257.contigs.RAST.CDS.163 or ERR171257.contigs.RAST.CDS.2207) and ERR171257.contigs.RAST.CDS.1038 and (ERR171257.contigs.RAST.CDS.1227 or ERR171257.contigs.RAST.CDS.1225 or ERR171257.contigs.RAST.CDS.243 or ERR171257.contigs.RAST.CDS.1767 or ERR171257.contigs.RAST.CDS.163 or ERR171257.contigs.RAST.CDS.1468 or ERR171257.contigs.RAST.CDS.164 or ERR171257.contigs.RAST.CDS.2207) and (ERR171257.contigs.RAST.CDS.1038 or ERR171257.contigs.RAST.CDS.2492) and (ERR171257.contigs.RAST.CDS.1225 or ERR171257.contigs.RAST.CDS.243 or ERR171257.contigs.RAST.CDS.1767 or ERR171257.contigs.RAST.CDS.1227 or ERR171257.contigs.RAST.CDS.2207 or ERR171257.contigs.RAST.CDS.1468 or ERR171257.contigs.RAST.CDS.163 or ERR171257.contigs.RAST.CDS.164). MetaNetX MNXR55898.
- Phosphoenolpyruvate [cytosol] + D-glucitol [extracellular space] => Pyruvate [cytosol] + D-Sorbitol 6-phosphate [cytosol]. D sorbitol transport via PEPPyr PTS, encoded by unknown gene and ERR171257.contigs.RAST.CDS.1038 and unknown genes and (ERR171257.contigs.RAST.CDS.2492 or ERR171257.contigs.RAST.CDS.1038). MetaNetX MNXR4785.
- H+ [extracellular space] + L-serine [extracellular space] <=> H+ [cytosol] + L-serine [cytosol]. L-serine reversible transport via proton symport, no gene assigned. MetaNetX MNXR104352.
- H+ [extracellular space] + sulfate [extracellular space] <=> H+ [cytosol] + sulfate [cytosol]. sulfate transport in via proton symport, no gene assigned. MetaNetX MNXR4870.
- ATP [cytosol] + H2O [cytosol] + Spermidine [extracellular space] => ADP [cytosol] + H+ [cytosol] + phosphate [cytosol] + Spermidine [cytosol]. spermidine transport via ABC system (EC 3.6.3.31), encoded by unknown gene and ERR171257.contigs.RAST.CDS.2576 and unknown gene and ERR171257.contigs.RAST.CDS.2575 and unknown gene and ERR171257.contigs.RAST.CDS.2574 and unknown gene. MetaNetX MNXR29075.
- ATP [cytosol] + H2O [cytosol] + Stachyose [extracellular space] => ADP [cytosol] + H+ [cytosol] + phosphate [cytosol] + Stachyose [cytosol]. stachyose transport via ABC system (import), no gene assigned.
- H+ [extracellular space] + Succinate [extracellular space] <=> H+ [cytosol] + Succinate [cytosol]. succinate transport via proton symport, encoded by ERR171257.contigs.RAST.CDS.1815 or ERR171257.contigs.RAST.CDS.1806. MetaNetX MNXR4949.
- Phosphoenolpyruvate [cytosol] + Sucrose [extracellular space] => Pyruvate [cytosol] + Sucrose 6-phosphate [cytosol]. sucrose transport via PEP:Pyr PTS (EC 2.7.1.69), encoded by (ERR171257.contigs.RAST.CDS.1200 or ERR171257.contigs.RAST.CDS.542) and (ERR171257.contigs.RAST.CDS.1200 or ERR171257.contigs.RAST.CDS.542) and (ERR171257.contigs.RAST.CDS.2492 or ERR171257.contigs.RAST.CDS.1038) and ERR171257.contigs.RAST.CDS.1038. MetaNetX MNXR4963.
- H+ [cytosol] + Thiamin [extracellular space] <=> H+ [extracellular space] + Thiamin [cytosol]. Thiamine Transport in via Proton Antiport, no gene assigned. MetaNetX MNXR104829.
- H+ [extracellular space] + L-threonine [extracellular space] <=> H+ [cytosol] + L-threonine [cytosol]. L-threonine reversible transport via proton symport, no gene assigned. MetaNetX MNXR5067.
- Phosphoenolpyruvate [cytosol] + Trehalose [extracellular space] => Pyruvate [cytosol] + alpha,alpha-Trehalose 6-phosphate [cytosol]. trehalose transport via PEP:Pyr PTS (EC 2.7.1.69), encoded by ERR171257.contigs.RAST.CDS.1038 and unknown genes and (ERR171257.contigs.RAST.CDS.1038 or ERR171257.contigs.RAST.CDS.2492). MetaNetX MNXR5126.
- H+ [extracellular space] + uracil [extracellular space] => H+ [cytosol] + uracil [cytosol]. uracil transport in via proton symport, encoded by ERR171257.contigs.RAST.CDS.2404.
- H+ [extracellular space] + L-valine [extracellular space] <=> H+ [cytosol] + L-valine [cytosol]. L-valine reversible transport via proton symport, encoded by ERR171257.contigs.RAST.CDS.2614. MetaNetX MNXR5323.
- H+ [extracellular space] + Xanthine [extracellular space] => H+ [cytosol] + Xanthine [cytosol]. xanthine transport in via proton symport, encoded by ERR171257.contigs.RAST.CDS.2111 or ERR171257.contigs.RAST.CDS.544.
- ATP [cytosol] + H2O [cytosol] + aldehydo-D-xylose [extracellular space] => ADP [cytosol] + H+ [cytosol] + phosphate [cytosol] + aldehydo-D-xylose [cytosol]. D-xylose transport via ABC system, no gene assigned. MetaNetX MNXR79874.
- aldehydo-D-xylose [extracellular space] <=> aldehydo-D-xylose [cytosol]. D-Xylose Reversible Transport, encoded by ERR171257.contigs.RAST.CDS.81 or ERR171257.contigs.RAST.CDS.807. MetaNetX MNXR105270.
- ATP [cytosol] + H2O [cytosol] + Zinc [extracellular space] => ADP [cytosol] + H+ [cytosol] + phosphate [cytosol] + Zinc [cytosol]. zinc transport via ABC system (EC 3.6.3.5), encoded by ERR171257.contigs.RAST.CDS.2221 and ERR171257.contigs.RAST.CDS.2222 and ERR171257.contigs.RAST.CDS.2223. MetaNetX MNXR5385.
- L-glutamate [extracellular space] + Sodium [extracellular space] => L-glutamate [cytosol] + Sodium [cytosol]. Major Facilitator (Mfs) Tcdb:2.A.18.6.3, encoded by ERR171257.contigs.RAST.CDS.540 or ERR171257.contigs.RAST.CDS.777.
- Chloride [extracellular space] <=> Chloride [cytosol]. Major Facilitator(MFS) TCDB:2.A.1.14.6, encoded by ERR171257.contigs.RAST.CDS.1269. MetaNetX MNXR1218.
- ATP [cytosol] + Cu2+ [extracellular space] + H2O [cytosol] => ADP [cytosol] + Cu2+ [cytosol] + H+ [cytosol] + phosphate [cytosol]. Copper transport via ABC system (EC 3.6.3.4), encoded by ERR171257.contigs.RAST.CDS.1249 or ERR171257.contigs.RAST.CDS.2115 or ERR171257.contigs.RAST.CDS.1831 or ERR171257.contigs.RAST.CDS.1833. MetaNetX MNXR19990.
- ATP [cytosol] + Cu2+ [cytosol] + H2O [cytosol] => ADP [cytosol] + Cu2+ [extracellular space] + H+ [cytosol] + phosphate [cytosol]. Copper export via ATPase (EC 3.6.3, 3.6.3.4), encoded by ERR171257.contigs.RAST.CDS.1249 or ERR171257.contigs.RAST.CDS.2115 or ERR171257.contigs.RAST.CDS.1833 or ERR171257.contigs.RAST.CDS.1831. MetaNetX MNXR19990.
- ATP [cytosol] + H2O [cytosol] + potassium [extracellular space] => ADP [cytosol] + H+ [extracellular space] + potassium [cytosol] + phosphate [cytosol]. H+/K+ Gastric/Non-Gastric P-ATPase And ABC ATPase (EC 3.6.3.10, 3.6.3.12), encoded by (ERR171257.contigs.RAST.CDS.2881 or ERR171257.contigs.RAST.CDS.2882) or ERR171257.contigs.RAST.CDS.2880 or ERR171257.contigs.RAST.CDS.2883. MetaNetX MNXR100657.
- potassium [extracellular space] <=> potassium [cytosol]. potassium transport via uniport reversible (facilitated diffusion), no gene assigned. MetaNetX MNXR3189.
- H+ [extracellular space] + potassium [cytosol] => H+ [cytosol] + potassium [extracellular space]. potassium proton antiporter irreversible, encoded by (ERR171257.contigs.RAST.CDS.2253 or ERR171257.contigs.RAST.CDS.410) or ERR171257.contigs.RAST.CDS.2105 or (ERR171257.contigs.RAST.CDS.2106 or ERR171257.contigs.RAST.CDS.411 or ERR171257.contigs.RAST.CDS.2252).
- ATP [cytosol] + H2O [cytosol] + magnesium [extracellular space] => ADP [cytosol] + H+ [cytosol] + magnesium [cytosol] + phosphate [cytosol]. magnesium transport via ABC system (EC 3.6.3.2), no gene assigned. MetaNetX MNXR3513.
- magnesium [cytosol] <=> magnesium [extracellular space]. magnesium transport in/out via permease (no H+), encoded by ERR171257.contigs.RAST.CDS.539. MetaNetX MNXR3516.
- ATP [cytosol] + H2O [cytosol] + D-ribose [cytosol] => ADP [cytosol] + H+ [cytosol] + phosphate [cytosol] + D-ribose [extracellular space]. D-ribose transport out via ABC system, encoded by (ERR171257.contigs.RAST.CDS.1761 or ERR171257.contigs.RAST.CDS.768 or ERR171257.contigs.RAST.CDS.1497 or ERR171257.contigs.RAST.CDS.1763) and ERR171257.contigs.RAST.CDS.770 and ERR171257.contigs.RAST.CDS.767 and ERR171257.contigs.RAST.CDS.769. MetaNetX MNXR69860.
- ATP [cytosol] + H2O [cytosol] + D-ribose [extracellular space] => ADP [cytosol] + H+ [cytosol] + phosphate [cytosol] + D-ribose [cytosol]. D-ribose transport via ABC system (EC 3.6.3.17), encoded by ERR171257.contigs.RAST.CDS.769 and (ERR171257.contigs.RAST.CDS.1497 or ERR171257.contigs.RAST.CDS.1763 or ERR171257.contigs.RAST.CDS.768 or ERR171257.contigs.RAST.CDS.1761) and ERR171257.contigs.RAST.CDS.770 and ERR171257.contigs.RAST.CDS.767. MetaNetX MNXR69860.